One subsystem of Lactobacillus sakei subsp. sakei 23K (Tjmoutinho/Lactobacillus), a genome-scale metabolic model of Latilactobacillus sakei subsp. sakei 23K: 7 reactions and 1 gene.
The model file names no subsystems; reactions are grouped by the subsystem or pathway that their identifiers have in BiGG, VMH, KEGG or MetaCyc, so a group may be only a fragment of its pathway.

reaction | equation | compartment | EC | gene rule | PMID
L-Tyrosine:2-oxoglutarate aminotransferase | 2-Oxoglutarate + L-Tyrosine ⇌ L-Glutamate + p-hydroxyphenylpyruvate | cytosol | 2.6.1.1, 2.6.1.5, 2.6.1.57 | 314315_._12_._peg_._366 | -
S-adenosyl-L-methionine:3-(all-trans-octaprenyl)benzene-1,2-diol 2-O-methyltransferase | S-Adenosyl-L-methionine + 2-Octaprenyl-6-hydroxyphenol → S-Adenosyl-homocysteine + H+ + 2-Octaprenyl-6-methoxyphenol | cytosol | 2.1.1.222 | - | -
all-trans-octaprenyl-diphosphate:4-hydroxybenzoate 3-octaprenyltransferase | 4-Hydroxybenzoate + Farnesylfarnesylgeraniol → PPi + H+ + 3-Octaprenyl-4-hydroxybenzoate | cytosol | 2.5.1.-, 2.5.1.39 | - | -
3-octaprenyl-4-hydroxybenzoate carboxy-lyase | H+ + 3-Octaprenyl-4-hydroxybenzoate → CO2 + 2-Octaprenylphenol | cytosol | 4.1.1.- | - | -
rxn03397_c | S-Adenosyl-L-methionine + 2-Octaprenyl-6-methoxy-1,4-benzoquinone → S-Adenosyl-homocysteine + H+ + 2-Octaprenyl-3-methyl-6-methoxy-1,4-benzoquinone | cytosol | 2.1.1.201 | - | -
2-Octaprenyl-3-methyl-6-methoxy-1,4-benzoquinone ,NADPH2:oxygen oxidoreductase | NADPH + O2 + H+ + 2-Octaprenyl-3-methyl-6-methoxy-1,4-benzoquinone → H2O + NADP + 2-Octaprenyl-3-methyl-5-hydroxy-6-methoxy-1,4-benzoquinone | cytosol | 1.14.13.- | - | -
3-demethylubiquinone-9 3-o-methyltransferase | S-Adenosyl-L-methionine + 2-Octaprenyl-3-methyl-5-hydroxy-6-methoxy-1,4-benzoquinone → S-Adenosyl-homocysteine + H+ + Ubiquinone-8 | cytosol | 2.1.1.64 | - | -

Subsystem: Ubiquinone and other terpenoid-quinone biosynthesis